Lactobacillus ginsenosidimutans strain EMML 3041 (Tjmoutinho/Lactobacillus): Pantothenate and CoA biosynthesis
Organism: Companilactobacillus ginsenosidimutans
11 reactions and 7 genes.
The model file names no subsystems; reactions are grouped by the subsystem or pathway that their identifiers have in BiGG, VMH, KEGG or MetaCyc, so a group may be only a fragment of its pathway.

- ATP + PAN <=> ADP + H+ + 4-phosphopantothenate in the cytosol. ATP:pantothenate 4'-phosphotransferase (EC 2.7.1.33), encoded by 1007676_._4_._peg_._1612 or 1007676_._4_._peg_._1612.
- CTP + L-Cysteine + 4-phosphopantothenate => PPi + CMP + 2 H+ + (R)-4'-Phosphopantothenoyl-L-cysteine in the cytosol. (R)-4'-Phosphopantothenate:L-cysteine ligase (EC 6.3.2.5), encoded by 1007676_._4_._peg_._91.
- ATP + N-Pantothenoylcysteine <=> ADP + H+ + (R)-4'-Phosphopantothenoyl-L-cysteine in the cytosol. ATP:pantothenate 4'-phosphotransferase (EC 2.7.1.33), encoded by 1007676_._4_._peg_._1612.
- H+ + (R)-4'-Phosphopantothenoyl-L-cysteine => CO2 + Phosphopantetheine in the cytosol. N-[(R)-4'-Phosphopantothenoyl]-L-cysteine carboxy-lyase (EC 4.1.1.36), encoded by 1007676_._4_._peg_._91 and 1007676_._4_._peg_._91.
- ATP + Phosphopantetheine <=> PPi + Dephospho-CoA in the cytosol. ATP:pantetheine-4'-phosphate adenylyltransferase (EC 2.7.7.3), encoded by 1007676_._4_._peg_._420.
- ATP + Dephospho-CoA => ADP + CoA + H+ in the cytosol. ATP:dephospho-CoA 3'-phosphotransferase (EC 2.7.1.24), encoded by 1007676_._4_._peg_._775.
- ATP + Pantetheine <=> ADP + H+ + Phosphopantetheine in the cytosol. ATP:pantothenate 4'-phosphotransferase (EC 2.7.1.33, 2.7.1.34), encoded by 1007676_._4_._peg_._1612.
- 2 H+ + Phosphopantetheine + apo-ACP => H2O + ACP in the cytosol. [Acyl-carrier-protein] 4'-pantetheine-phosphohydrolase (EC 3.1.4.14), no gene assigned.
- ATP + L-Cysteine + 4-phosphopantothenate => PPi + AMP + 2 H+ + (R)-4'-Phosphopantothenoyl-L-cysteine in the cytosol. (R)-4'-Phosphopantothenate:L-cysteine ligase (EC 6.3.2.5, 6.3.2.51), encoded by 1007676_._4_._peg_._91.
- NADP + Pantoate <=> NADPH + H+ + 2-Dehydropantoate in the cytosol. (R)-Pantoate:NADP+ 2-oxidoreductase (EC 1.1.1.169), encoded by (1007676_._4_._peg_._2153 or 1007676_._4_._peg_._974) or (1007676_._4_._peg_._2153 or 1007676_._4_._peg_._974).
- H2O + 3-Methyl-2-oxobutanoate + 5-10-Methylenetetrahydrofolate <=> Tetrahydrofolate + 2-Dehydropantoate in the cytosol. 5,10-Methylenetetrahydrofolate:3-methyl-2-oxobutanoate hydroxymethyltransferase (EC 2.1.2.11), encoded by 1007676_._4_._peg_._680.